De Novo Triacylglycerol Biosynthesis TG(i-20:0/21:0/10:0) (SMP0040127, PW041031)

Organism: Homo sapiens
Category: Metabolic

Summary:
A triglyceride (TG, triacylglycerol, TAG, or triacylglyceride) is an ester derived from glycerol and three fatty acids. Triglycerides are the main constituents of body fat in humans and other animals, as well as vegetable fat. They are also present in the blood to enable the bidirectional transference of adipose fat and blood glucose from the liver, and are a major component of human skin oils. (Wikipedia) De novo biosynthesis of triglycerides is also known as the phosphatidic acid pathway, and it is mainly associated with the liver and adipose tissue. All membrane-localized enzymes are coloured dark green in the image. First, dihydroxyacetone phosphate (or glycerone phosphate) from glycolysis is used by the cytosolic enzyme glycerol-3-phosphate dehydrogenase [NAD(+)] to synthesize sn-glycerol 3-phosphate. Second, the mitochondrial outer membrane enzyme glycerol-3-phosphate acyltransferase esterifies an acyl-group to the sn-1 position of sn-glycerol 3-phosphate to form 1-acyl-sn-glycerol 3-phosphate (lysophosphatidic acid or LPA). The next three steps are localized to the endoplasmic reticulum membrane. The enzyme 1-acyl-sn-glycerol-3-phosphate acyltransferase converts LPA into phosphatidic acid (1,2-diacyl-sn-glycerol 3-phosphate) by esterifying an acyl-group to the sn-2 position of the glycerol backbone. Next, magnesium-dependent phosphatidate phosphatase catalyzes the conversion of phosphatidic acid into diacylglycerol. Last, the enzyme diacylglycerol O-acyltransferase synthesizes triacylglycerol from diacylglycerol and a fatty acyl-CoA.

Reactions:
1. NADH + Dihydroxyacetone phosphate + Hydrogen Ion => NAD + Glycerol 3-phosphate; enzyme: Glycerol-3-phosphate dehydrogenase [NAD(+)], cytoplasmic (GPD1)
2. Isoeicosanoyl-CoA + Glycerol 3-phosphate => Coenzyme A + LPA(i-20:0/0:0); enzyme: Glycerol-3-phosphate acyltransferase 1, mitochondrial (GPAM)
3. LPA(i-20:0/0:0) + Heneicosanoyl-CoA => Coenzyme A + PA(i-20:0/21:0); enzyme: 1-acyl-sn-glycerol-3-phosphate acyltransferase alpha (AGPAT1)
4. Water + PA(i-20:0/21:0) => Phosphate + DG(i-20:0/21:0/0:0); enzyme: Phosphatidate phosphatase LPIN1 (LPIN1)
5. Decanoyl-CoA + DG(i-20:0/21:0/0:0) => Coenzyme A + TG(i-20:0/21:0/10:0); enzyme: Diacylglycerol O-acyltransferase 1 (DGAT1)

Linked pathways:
Glycolysis via Dihydroxyacetone phosphate

Proteins:
Glycerol-3-phosphate acyltransferase 1, mitochondrial (GPAM, Q9HCL2); Glycerol-3-phosphate dehydrogenase [NAD(+)], cytoplasmic (GPD1, P21695); 1-acyl-sn-glycerol-3-phosphate acyltransferase alpha (AGPAT1, Q99943); Diacylglycerol O-acyltransferase 1 (DGAT1, O75907); Phosphatidate phosphatase LPIN1 (LPIN1, Q14693)

Metabolites:
Coenzyme A; DG(i-20:0/21:0/0:0); Decanoyl-CoA; Dihydroxyacetone phosphate; Glycerol 3-phosphate; Heneicosanoyl-CoA; Hydrogen Ion; Isoeicosanoyl-CoA; LPA(i-20:0/0:0); NAD; NADH; PA(i-20:0/21:0); Phosphate; TG(i-20:0/21:0/10:0); Water

References:
PMID 18238778, PMID 21873652, PMID 16214399, PMID 8944226, PMID 24549054, PMID 7772607, PMID 14702039, PMID 17974005